Pathway: Carbon metabolism - Bifidobacterium longum subsp. longum BBMN68
KEGG pathway blb01200
Organism: Bifidobacterium longum subsp. longum BBMN68 (Prokaryotes > Bacteria > Actinomycetota > Bifidobacterium)
The steps and any description are KEGG's general ones. This genome's genes are matched to them by orthology.
Class: Pathway map

[Pentose phosphate pathway (Pentose phosphate cycle) (module M00004, complete in this genome)]
1) beta-D-Glucose 6-phosphate => D-Glucono-1,5-lactone 6-phosphate. beta-D-Glucose 6-phosphate + NADP+ <=> D-Glucono-1,5-lactone 6-phosphate + NADPH + H+ (R02736, EC 1.1.1.363, 1.1.1.49). Catalysed by glucose-6-phosphate 1-dehydrogenase: zwf (BBMN68_1185). Alternatively: beta-D-Glucose 6-phosphate + NAD+ <=> D-Glucono-1,5-lactone 6-phosphate + NADH + H+ (R10907, EC 1.1.1.363). Catalysed by glucose-6-phosphate 1-dehydrogenase: zwf.
2) D-Glucono-1,5-lactone 6-phosphate => 6-Phospho-D-gluconate. D-Glucono-1,5-lactone 6-phosphate + H2O <=> 6-Phospho-D-gluconate (R02035, EC 3.1.1.31). Catalysed by 6-phosphogluconolactonase: magB (BBMN68_1187).
3) 6-Phospho-D-gluconate => D-Ribulose 5-phosphate. 6-Phospho-D-gluconate + NADP+ <=> D-Ribulose 5-phosphate + CO2 + NADPH + H+ (R01528, EC 1.1.1.44). Catalysed by 6-phosphogluconate dehydrogenase: gnd (BBMN68_1188). Alternatively: 6-Phospho-D-gluconate + NAD+ <=> D-Ribulose 5-phosphate + CO2 + NADH + H+ (R10221, EC 1.1.1.343). Catalysed by 6-phosphogluconate dehydrogenase: gnd.
4) D-Ribulose 5-phosphate <=> D-Xylulose 5-phosphate (R01529, EC 5.1.3.1). Catalysed by ribulose-phosphate 3-epimerase: rpe (BBMN68_466).
5) From the product of step 3: D-Ribulose 5-phosphate <=> D-Ribose 5-phosphate. D-Ribose 5-phosphate <=> D-Ribulose 5-phosphate (R01056, EC 5.3.1.6). Catalysed by ribose 5-phosphate isomerase A: rpiA (BBMN68_1657).
6) D-Ribose 5-phosphate + D-Xylulose 5-phosphate <=> Sedoheptulose 7-phosphate + D-Glyceraldehyde 3-phosphate. Sedoheptulose 7-phosphate + D-Glyceraldehyde 3-phosphate <=> D-Ribose 5-phosphate + D-Xylulose 5-phosphate (R01641, EC 2.2.1.1). Catalysed by transketolase: tktA (BBMN68_408).
7) Sedoheptulose 7-phosphate + D-Glyceraldehyde 3-phosphate <=> D-Erythrose 4-phosphate + D-Fructose 6-phosphate (R08575, EC 2.2.1.2). Catalysed by transaldolase: mipB (BBMN68_407).
8) D-Erythrose 4-phosphate + D-Xylulose 5-phosphate <=> D-Fructose 6-phosphate + D-Glyceraldehyde 3-phosphate. D-Fructose 6-phosphate + D-Glyceraldehyde 3-phosphate <=> D-Erythrose 4-phosphate + D-Xylulose 5-phosphate (R01067, EC 2.2.1.1). Catalysed by transketolase: tktA.
9) D-Fructose 6-phosphate <=> alpha-D-Glucose 6-phosphate. alpha-D-Glucose 6-phosphate <=> D-Fructose 6-phosphate (R13199, EC 5.3.1.9). Catalysed by glucose-6-phosphate isomerase: pgi (BBMN68_1041).
10) alpha-D-Glucose 6-phosphate <=> beta-D-Glucose 6-phosphate (R02739, EC 5.3.1.9). Catalysed by glucose-6-phosphate isomerase: pgi.

[Glycolysis, core module involving three-carbon compounds (module M00002, complete in this genome)]
1) Glycerone phosphate <=> D-Glyceraldehyde 3-phosphate. D-Glyceraldehyde 3-phosphate <=> Glycerone phosphate (R01015, EC 5.3.1.1). Catalysed by triosephosphate isomerase (TIM): tpiA (BBMN68_400).
2) D-Glyceraldehyde 3-phosphate <=> 3-Phospho-D-glyceroyl phosphate. D-Glyceraldehyde 3-phosphate + Orthophosphate + NAD+ <=> 3-Phospho-D-glyceroyl phosphate + NADH + H+ (R01061, EC 1.2.1.12). Catalysed by glyceraldehyde 3-phosphate dehydrogenase (phosphorylating): gapA (BBMN68_254).
3) 3-Phospho-D-glyceroyl phosphate <=> 3-Phospho-D-glycerate. ATP + 3-Phospho-D-glycerate <=> ADP + 3-Phospho-D-glyceroyl phosphate (R01512, EC 2.7.2.3). Catalysed by phosphoglycerate kinase: pgk (BBMN68_399).
4) 3-Phospho-D-glycerate <=> 2-Phospho-D-glycerate. 2-Phospho-D-glycerate <=> 3-Phospho-D-glycerate (R01518, EC 5.4.2.11). Catalysed by 2,3-bisphosphoglycerate-dependent phosphoglycerate mutase: gpmA (BBMN68_1687), BBMN68_352.
5) 2-Phospho-D-glycerate <=> Phosphoenolpyruvate. 2-Phospho-D-glycerate <=> Phosphoenolpyruvate + H2O (R00658, EC 4.2.1.11). Catalysed by enolase 1/2/3: eno (BBMN68_771).
6) Phosphoenolpyruvate => Pyruvate. ATP + Pyruvate <=> ADP + Phosphoenolpyruvate (R00200, EC 2.7.1.40). Catalysed by pyruvate kinase: pykF (BBMN68_738).

[Serine biosynthesis, glycerate-3P => serine (module M00020, complete in this genome)]
1) 3-Phospho-D-glycerate => 3-Phosphonooxypyruvate. 3-Phospho-D-glycerate + NAD+ <=> 3-Phosphonooxypyruvate + NADH + H+ (R01513, EC 1.1.1.95). Catalysed by D-3-phosphoglycerate dehydrogenase / 2-oxoglutarate reductase: serA2 (BBMN68_198).
2) 3-Phosphonooxypyruvate => O-Phospho-L-serine. O-Phospho-L-serine + 2-Oxoglutarate <=> 3-Phosphonooxypyruvate + L-Glutamate (R04173, EC 2.6.1.52). Catalysed by phosphoserine aminotransferase: serC (BBMN68_1690).
3) O-Phospho-L-serine => L-Serine. O-Phospho-L-serine + H2O <=> L-Serine + Orthophosphate (R00582, EC 3.1.3.3). Catalysed by phosphoserine phosphatase: serB2 (BBMN68_20).

[Citrate cycle, first carbon oxidation, oxaloacetate => 2-oxoglutarate (module M00010, complete in this genome)]
1) Oxaloacetate + Acetyl-CoA <=> Citrate. Citrate + CoA <=> Acetyl-CoA + H2O + Oxaloacetate (R00351, EC 2.3.3.1). Catalysed by citrate synthase: gltA (BBMN68_1766).
2) Citrate => Isocitrate. Citrate <=> cis-Aconitate + H2O (R01325, EC 4.2.1.3). Catalysed by aconitate hydratase: acnA (BBMN68_286). Then: Isocitrate <=> cis-Aconitate + H2O (R01900, EC 4.2.1.3). Catalysed by aconitate hydratase: acnA. Alternatively: Citrate <=> Isocitrate (R01324, EC 4.2.1.3). Catalysed by aconitate hydratase: acnA.
3) Isocitrate => 2-Oxoglutarate. Isocitrate + NADP+ <=> Oxalosuccinate + NADPH + H+ (R01899, EC 1.1.1.42). Catalysed by isocitrate dehydrogenase: icd (BBMN68_366). Then: Oxalosuccinate <=> 2-Oxoglutarate + CO2 (R00268, EC 1.1.1.42). Catalysed by isocitrate dehydrogenase: icd. Alternatively: Isocitrate + NADP+ <=> 2-Oxoglutarate + CO2 + NADPH + H+ (R00267, EC 1.1.1.42). Catalysed by isocitrate dehydrogenase: icd.

[Glycolysis (Embden-Meyerhof pathway), glucose => pyruvate (module M00001, partly present)]
1) alpha-D-Glucose => alpha-D-Glucose 6-phosphate. ATP + alpha-D-Glucose <=> ADP + alpha-D-Glucose 6-phosphate (R01786, EC 2.7.1.2). Catalysed by glucokinase: BBMN68_1723, BBMN68_232. Alternatively: Polyphosphate + alpha-D-Glucose <=> Polyphosphate + alpha-D-Glucose 6-phosphate (R02189, EC 2.7.1.63). Catalysed by polyphosphate glucokinase: BBMN68_87.
2) alpha-D-Glucose 6-phosphate <=> D-Fructose 6-phosphate. Reaction R13199 (pgi), as in step 9 of module M00004.
3) D-Fructose 6-phosphate => D-Fructose 1,6-bisphosphate. Reaction R00756 or R05805. No gene is listed for this step.
4) D-Fructose 1,6-bisphosphate <=> Glycerone phosphate + D-Glyceraldehyde 3-phosphate (R01068, EC 4.1.2.13). Catalysed by fructose-bisphosphate aldolase, class II: fba (BBMN68_1277).
5) Glycerone phosphate <=> D-Glyceraldehyde 3-phosphate. Reaction R01015 (tpiA), as in step 1 of module M00002.
6) D-Glyceraldehyde 3-phosphate <=> 3-Phospho-D-glyceroyl phosphate. Reaction R01061 (gapA), as in step 2 of module M00002.
7) 3-Phospho-D-glyceroyl phosphate <=> 3-Phospho-D-glycerate. Reaction R01512 (pgk), as in step 3 of module M00002.
8) 3-Phospho-D-glycerate <=> 2-Phospho-D-glycerate. Reaction R01518 (gpmA, BBMN68_352), as in step 4 of module M00002.
9) 2-Phospho-D-glycerate <=> Phosphoenolpyruvate. Reaction R00658 (eno), as in step 5 of module M00002.
10) Phosphoenolpyruvate => Pyruvate. Reaction R00200 (pykF), as in step 6 of module M00002.

[Further reactions]
  Acetyl-CoA => Malonyl-CoA. ATP + Acetyl-CoA + HCO3- <=> ADP + Orthophosphate + Malonyl-CoA (R00742, EC 6.4.1.2). Catalysed by acetyl-CoA/propionyl-CoA/long-chain acyl-CoA carboxylase, biotin carboxylase, biotin carboxyl carrier protein: BBMN68_1556, BBMN68_891.
  Propanoyl-CoA => (S)-Methylmalonyl-CoA. ATP + Propanoyl-CoA + HCO3- <=> ADP + Orthophosphate + (S)-Methylmalonyl-CoA (R01859, EC 6.4.1.3). Catalysed by propionyl-CoA carboxylase beta subunit: BBMN68_1557; acetyl-CoA/propionyl-CoA/long-chain acyl-CoA carboxylase, biotin carboxylase, biotin carboxyl carrier protein: BBMN68_1556, BBMN68_891.
  Succinate <=> Fumarate. Quinone + Succinate <=> Hydroquinone + Fumarate (R02164, EC 1.3.5.1). Catalysed by succinate dehydrogenase flavoprotein subunit: sdhA (BBMN68_686); succinate dehydrogenase iron-sulfur subunit: frdB (BBMN68_687).
  Phosphoenolpyruvate => Oxaloacetate. Orthophosphate + Oxaloacetate <=> H2O + Phosphoenolpyruvate + CO2 (R00345, EC 4.1.1.31). Catalysed by phosphoenolpyruvate carboxylase: ppc (BBMN68_1333).
  Succinate <=> Succinyl-CoA. ATP + Succinate + CoA <=> ADP + Orthophosphate + Succinyl-CoA (R00405, EC 6.2.1.5). Catalysed by succinyl-CoA synthetase alpha subunit: sucD (BBMN68_423); succinyl-CoA synthetase beta subunit: sucC (BBMN68_422).
  D-Erythrose 4-phosphate + Glycerone phosphate => Sedoheptulose 1,7-bisphosphate. Sedoheptulose 1,7-bisphosphate <=> Glycerone phosphate + D-Erythrose 4-phosphate (R01829, EC 4.1.2.13). Catalysed by fructose-bisphosphate aldolase, class II: fba.
  Glycine => L-Serine. 5,10-Methylenetetrahydrofolate + Glycine + H2O <=> Tetrahydrofolate + L-Serine (R00945, EC 2.1.2.1). Catalysed by glycine hydroxymethyltransferase: glyA (BBMN68_781).
  Glycine => Ammonia. Glycine + Tetrahydrofolate + NAD+ <=> 5,10-Methylenetetrahydrofolate + Ammonia + CO2 + NADH + H+ (R01221, EC 1.4.1.27). Catalysed by dihydrolipoyl dehydrogenase: lpd1 (BBMN68_825); glycine cleavage system H protein: gcvH (BBMN68_987).
  Acetate <=> Acetyl phosphate. ATP + Acetate <=> ADP + Acetyl phosphate (R00315, EC 2.7.2.1). Catalysed by acetate kinase: ackA (BBMN68_728).
  Formate + Tetrahydrofolate => 10-Formyltetrahydrofolate. Tetrahydrofolate + Formate + ATP <=> ADP + Orthophosphate + 10-Formyltetrahydrofolate (R00943, EC 6.3.4.3). Catalysed by formate--tetrahydrofolate ligase: thfS2 (BBMN68_1214).
  10-Formyltetrahydrofolate => 5,10-Methenyltetrahydrofolate. 5,10-Methenyltetrahydrofolate + H2O <=> 10-Formyltetrahydrofolate + H+ (R01655, EC 3.5.4.9). Catalysed by methylenetetrahydrofolate dehydrogenase (NADP+) / methenyltetrahydrofolate cyclohydrolase: folD (BBMN68_743).
  5,10-Methenyltetrahydrofolate => 5,10-Methylenetetrahydrofolate. 5,10-Methylenetetrahydrofolate + NADP+ <=> 5,10-Methenyltetrahydrofolate + NADPH (R01220, EC 1.5.1.5). Catalysed by methylenetetrahydrofolate dehydrogenase (NADP+) / methenyltetrahydrofolate cyclohydrolase: folD.
  5,10-Methylenetetrahydrofolate => 5-Methyltetrahydrofolate. 5-Methyltetrahydrofolate + NAD+ <=> 5,10-Methylenetetrahydrofolate + NADH + H+ (R07168, EC 1.5.1.54). Catalysed by methylenetetrahydrofolate reductase (NADH): metF (BBMN68_537).
  Dihydrolipoylprotein => Lipoylprotein. Dihydrolipoylprotein + NAD+ <=> Lipoylprotein + NADH + H+ (R03815, EC 1.8.1.4). Catalysed by dihydrolipoyl dehydrogenase: lpd1.
  D-Ribose 5-phosphate <=> 5-Phospho-alpha-D-ribose 1-diphosphate. ATP + D-Ribose 5-phosphate <=> AMP + 5-Phospho-alpha-D-ribose 1-diphosphate (R01049, EC 2.7.6.1). Catalysed by ribose-phosphate pyrophosphokinase: prsA2 (BBMN68_1158), prsA1 (BBMN68_724).
  (Z)-But-2-ene-1,2,3-tricarboxylate <=> (2S,3R)-3-Hydroxybutane-1,2,3-tricarboxylate. (2S,3R)-3-Hydroxybutane-1,2,3-tricarboxylate <=> (Z)-But-2-ene-1,2,3-tricarboxylate + H2O (R04425, EC 4.2.1.99). Catalysed by aconitate hydratase A / 2-methylisocitrate dehydratase: acnA.
  Pyruvate => Acetyl-CoA. Pyruvate + CoA + NAD+ <=> Acetyl-CoA + CO2 + NADH + H+ (R00209, EC 1.2.1.104). Catalysed by dihydrolipoyl dehydrogenase: lpd1.
  2-Oxoglutarate => Succinyl-CoA. 2-Oxoglutarate + CoA + NAD+ <=> Succinyl-CoA + CO2 + NADH + H+ (R08549, EC 1.2.1.105). Catalysed by dihydrolipoyl dehydrogenase: lpd1.
  alpha-D-Glucose 6-phosphate <=> beta-D-Fructose 6-phosphate (R02740, EC 5.3.1.9). Catalysed by glucose-6-phosphate isomerase: pgi.
  L-Serine => Ammonia + Pyruvate. L-Serine <=> Pyruvate + Ammonia (R00220, EC 4.3.1.17, 4.3.1.19). Catalysed by L-serine dehydratase: sdaA (BBMN68_766); threonine dehydratase: ilvA (BBMN68_1431).
  D-Gluconic acid => 6-Phospho-D-gluconate. ATP + D-Gluconic acid <=> ADP + 6-Phospho-D-gluconate (R01737, EC 2.7.1.12). Catalysed by gluconokinase: gntK2 (BBMN68_1351).

[Modules complete in this genome]
  Serine biosynthesis, glycerate-3P => serine (M00020)
  Citrate cycle, first carbon oxidation, oxaloacetate => 2-oxoglutarate (M00010)
  Glycolysis, core module involving three-carbon compounds (M00002)
  Pentose phosphate pathway (Pentose phosphate cycle) (M00004)
  PRPP biosynthesis, ribose-5P => PRPP (M00005)
  Pentose phosphate pathway, oxidative phase, glucose-6P => ribulose-5P (M00006)
  Pentose phosphate pathway, non-oxidative phase, fructose-6P => ribose-5P (M00007)
